One subsystem of Lactobacillus rhamnosus strain Lrh31 (Tjmoutinho/Lactobacillus), a genome-scale metabolic model of Lacticaseibacillus rhamnosus: 3 reactions and 5 genes.
The model file names no subsystems; reactions are grouped by the subsystem or pathway that their identifiers have in BiGG, VMH, KEGG or MetaCyc, so a group may be only a fragment of its pathway.

- NAD + Glycerol ⇌ NADH + H+ + Glycerone in the cytosol. glycerol:NAD+ 2-oxidoreductase (EC 1.1.1.6), encoded by 47715_._140_._peg_._1866 or 47715_._140_._peg_._1866.
- ATP + Glycerol ⇌ ADP + H+ + Glycerol-3-phosphate in the cytosol. ATP:glycerol 3-phosphotransferase (EC 2.7.1.30), encoded by 47715_._140_._peg_._425 or 47715_._140_._peg_._862.
- NAD + Glycerol ⇌ NADH + H+ + D-Glyceraldehyde in the cytosol. Glycerol:NAD+ oxidoreductase (EC 1.1.1.-, 1.1.1.1, 1.1.1.21), encoded by 47715_._140_._peg_._2285 or 47715_._140_._peg_._402.

Genes: 47715_._140_._peg_._1866, 47715_._140_._peg_._425, 47715_._140_._peg_._862, 47715_._140_._peg_._2285, 47715_._140_._peg_._402

Subsystem: Glycerolipid metabolism